Pathway: Streptomycin biosynthesis - Pseudoalteromonas sp. CF6-2
KEGG pathway pscf00521
Organism: Pseudoalteromonas sp. CF6-2 (Prokaryotes > Bacteria > other Gammaproteobacteria > Pseudoalteromonas)
Projected from a reference pathway through KEGG orthologs, so not all of it need apply to this organism.
Only part of this genome's gene assignments is listed here.
Class: Metabolism > Biosynthesis of other secondary metabolites

Reactions:
dTDP-glucose => dTDP-4-oxo-6-deoxy-D-glucose. dTDP-glucose <=> dTDP-4-oxo-6-deoxy-D-glucose + H2O (R06513, EC 4.2.1.46). Catalysed by dTDP-glucose 4,6-dehydratase: rfbB (L3Q70_01615).
D-Glucose 1-phosphate <=> D-Glucose 6-phosphate (R08639, EC 5.4.2.2). Catalysed by phosphoglucomutase: pgm (L3Q70_08700).
1D-myo-Inositol 3-phosphate => myo-Inositol. 1D-myo-Inositol 3-phosphate + H2O <=> myo-Inositol + Orthophosphate (R01187, EC 3.1.3.25). Catalysed by myo-inositol-1(or 4)-monophosphatase: suhB (L3Q70_01555).
D-Glucose => D-Glucose 6-phosphate. ATP + D-Glucose <=> ADP + D-Glucose 6-phosphate (R00299, EC 2.7.1.2). Catalysed by glucokinase: glk (L3Q70_07515).
